One subsystem of MGYG000316505.gff (ParkinsonLab/ChickenGIT_modeling), a genome-scale metabolic model of an organism or community that the file does not name: 25 reactions and 4 genes.

1. D-glucose-6-phosphate aldose-ketose-isomerase, EC 5.3.1.9
   D-glucose-6-phosphate ⇌ D-fructose-6-phosphate  (cytosol)
   Genes: MGYG000316505_4_1428_2759

2. ATP:D-fructose-6-phosphate 1-phosphotransferase, EC 2.7.1.11
   ATP + D-fructose-6-phosphate → H+ + ADP + D-fructose-1,6-bisphosphate  (cytosol)
   Genes: MGYG000316505_1_11582_12709

3. D-fructose-1,6-bisphosphate D-glyceraldehyde-3-phosphate-lyase (glycerone-phosphate-forming), EC 4.1.2.13, 4.1.2.7
   D-fructose-1,6-bisphosphate ⇌ Glycerone-phosphate + Glyceraldehyde3-phosphate  (cytosol)
   Genes: MGYG000316505_4_69305_70234

4. sn-Glycerol-3-phosphate:NAD+ 2-oxidoreductase, EC 1.1.1.94
   H+ + NADH + Glycerone-phosphate → NAD + Glycerol-3-phosphate  (cytosol)
   Genes: MGYG000316505_15_18839_17874

5. Sedoheptulose 1,7-bisphosphate D-glyceraldehyde-3-phosphate-lyase, EC 4.1.2.13, 4.1.2.7
   Sedoheptulose 1,7-bisphosphate ⇌ Glycerone-phosphate + D-Erythrose4-phosphate  (cytosol)
   Genes: MGYG000316505_4_69305_70234

6. D-Fructose 1-phosphate D-glyceraldehyde-3-phosphate-lyase, EC 4.1.2.13, 4.1.2.7
   D-fructose-1-phosphate ⇌ Glycerone-phosphate + D-Glyceraldehyde  (cytosol)
   Genes: MGYG000316505_4_69305_70234

7. beta-D-fructose-1,6-bisphosphate D-glyceraldehyde-3-phosphate-lyase (glycerone-phosphate-forming), EC 4.1.2.13, 4.1.2.7
   1,6-di-O-phosphonato-beta-D-fructofuranose ⇌ Glycerone-phosphate + Glyceraldehyde3-phosphate  (cytosol)
   Genes: MGYG000316505_4_69305_70234

8. CTP:D-fructose-6-phosphate 1-phosphotransferase, EC 2.7.1.11
   CTP + D-fructose-6-phosphate → H+ + CDP + D-fructose-1,6-bisphosphate  (cytosol)
   Genes: MGYG000316505_1_11582_12709

9. UTP:D-fructose-6-phosphate 1-phosphotransferase, EC 2.7.1.11
   UTP + D-fructose-6-phosphate → H+ + UDP + D-fructose-1,6-bisphosphate  (cytosol)
   Genes: MGYG000316505_1_11582_12709

10. ITP:D-fructose-6-phosphate 1-phosphotransferase, EC 2.7.1.11
   ITP + D-fructose-6-phosphate → H+ + IDP + D-fructose-1,6-bisphosphate  (cytosol)
   Genes: MGYG000316505_1_11582_12709

11. beta-D-Glucose 6-phosphate ketol-isomerase, EC 5.3.1.9
   beta-D-Glucose 6-phosphate ⇌ D-fructose-6-phosphate  (cytosol)
   Genes: MGYG000316505_4_1428_2759

12. ATP:Sedoheptulose 7-phosphate 1-phosphotransferase, EC 2.7.1.11
   ATP + Sedoheptulose7-phosphate → H+ + ADP + Sedoheptulose 1,7-bisphosphate  (cytosol)
   Genes: MGYG000316505_1_11582_12709

13. CTP:Sedoheptulose 7-phosphate 1-phosphotransferase, EC 2.7.1.11
   CTP + Sedoheptulose7-phosphate → H+ + CDP + Sedoheptulose 1,7-bisphosphate  (cytosol)
   Genes: MGYG000316505_1_11582_12709

14. UTP:Sedoheptulose 7-phosphate 1-phosphotransferase, EC 2.7.1.11
   UTP + Sedoheptulose7-phosphate → H+ + UDP + Sedoheptulose 1,7-bisphosphate  (cytosol)
   Genes: MGYG000316505_1_11582_12709

15. ITP:Sedoheptulose 7-phosphate 1-phosphotransferase, EC 2.7.1.11
   ITP + Sedoheptulose7-phosphate → H+ + IDP + Sedoheptulose 1,7-bisphosphate  (cytosol)
   Genes: MGYG000316505_1_11582_12709

16. alpha-D-Glucose 6-phosphate ketol-isomerase, EC 5.3.1.9
   D-glucose-6-phosphate ⇌ beta-D-Glucose 6-phosphate  (cytosol)
   Genes: MGYG000316505_4_1428_2759

17. ATP:D-tagatose-6-phosphate 1-phosphotransferase, EC 2.7.1.11
   ATP + D-Tagatose 6-phosphate → H+ + ADP + D-Tagatose 1,6-biphosphate  (cytosol)
   Genes: MGYG000316505_1_11582_12709

18. CTP:D-Tagatose 6-phosphate 1-phosphotransferase, EC 2.7.1.11
   CTP + D-Tagatose 6-phosphate → H+ + CDP + D-Tagatose 1,6-biphosphate  (cytosol)
   Genes: MGYG000316505_1_11582_12709

19. UTP:D-Tagatose 6-phosphate 1-phosphotransferase, EC 2.7.1.11
   UTP + D-Tagatose 6-phosphate → H+ + UDP + D-Tagatose 1,6-biphosphate  (cytosol)
   Genes: MGYG000316505_1_11582_12709

20. ITP:D-Tagatose 6-phosphate 1-phosphotransferase, EC 2.7.1.11
   ITP + D-Tagatose 6-phosphate → H+ + IDP + D-Tagatose 1,6-biphosphate  (cytosol)
   Genes: MGYG000316505_1_11582_12709

21. alpha-D-Glucose 6-phosphate ketol-isomerase, EC 5.3.1.9
   6-O-phosphonato-alpha-D-glucopyranose ⇌ 6-O-phosphonato-beta-D-fructofuranose  (cytosol)
   Genes: MGYG000316505_4_1428_2759

22. CTP:D-fructose-6-phosphate 1-phosphotransferase, EC 2.7.1.11
   CTP + 6-O-phosphonato-beta-D-fructofuranose → H+ + CDP + 1,6-di-O-phosphonato-beta-D-fructofuranose  (cytosol)
   Genes: MGYG000316505_1_11582_12709

23. UTP:D-fructose-6-phosphate 1-phosphotransferase, EC 2.7.1.11
   UTP + 6-O-phosphonato-beta-D-fructofuranose → H+ + UDP + 1,6-di-O-phosphonato-beta-D-fructofuranose  (cytosol)
   Genes: MGYG000316505_1_11582_12709

24. ITP:D-fructose-6-phosphate 1-phosphotransferase, EC 2.7.1.11
   ITP + 6-O-phosphonato-beta-D-fructofuranose → H+ + IDP + 1,6-di-O-phosphonato-beta-D-fructofuranose  (cytosol)
   Genes: MGYG000316505_1_11582_12709

25. ATP:D-fructose-6-phosphate 1-phosphotransferase, EC 2.7.1.11
   ATP + 6-O-phosphonato-beta-D-fructofuranose → H+ + ADP + 1,6-di-O-phosphonato-beta-D-fructofuranose  (cytosol)
   Genes: MGYG000316505_1_11582_12709

Genes: MGYG000316505_1_11582_12709, MGYG000316505_4_1428_2759, MGYG000316505_15_18839_17874, MGYG000316505_4_69305_70234

Subsystem: 1,3-propanediol biosynthesis (engineered)